FNEF8-bin_7 (celawson87/reverseEcology): Transport
Organism: an organism or community that the file does not name
6 reactions and 17 genes.
The model file names no subsystems; reactions are grouped by the subsystem or pathway that their identifiers have in BiGG, VMH, KEGG or MetaCyc, so a group may be only a fragment of its pathway.

1. hydrogenase (ubiquinone-8: 2 protons), EC 1.18.99.1
   2 H+ [cytosol] + H2 [cytosol] + Ubiquinone-8 [cytosol] => 2 H+ [extracellular] + Ubiquinol-8 [cytosol]
   Genes: FNEF8-bin_7_CDS_2488 or FNEF8-bin_7_CDS_2980

2. NAD(P) transhydrogenase, EC 1.6.1.1
   NADH [cytosol] + NADP [cytosol] + 2 H+ [extracellular] <=> NAD [cytosol] + NADPH [cytosol] + 2 H+ [cytosol]
   Genes: (FNEF8-bin_7_CDS_776 or FNEF8-bin_7_CDS_777 or FNEF8-bin_7_CDS_2828) and FNEF8-bin_7_CDS_2827

3. cytochrome oxidase bo3 (ubiquinol-8: 2.5 protons)
   0.5 O2 [cytosol] + 2.5 H+ [cytosol] + Ubiquinol-8 [cytosol] => H2O [cytosol] + 2.5 H+ [extracellular] + Ubiquinone-8 [cytosol]
   Genes: (FNEF8-bin_7_CDS_2979 and (FNEF8-bin_7_CDS_2980 or FNEF8-bin_7_CDS_2488)) or (FNEF8-bin_7_CDS_3645 and (FNEF8-bin_7_CDS_3644 or FNEF8-bin_7_CDS_3278)) or FNEF8-bin_7_CDS_2978

4. NADH dehydrogenase (ubiquinone-8 & 3.5 protons), EC 1.6.5.3
   NADH [cytosol] + 4.5 H+ [cytosol] + Ubiquinone-8 [cytosol] <=> NAD [cytosol] + 3.5 H+ [extracellular] + Ubiquinol-8 [cytosol]
   Genes: FNEF8-bin_7_CDS_3286 and FNEF8-bin_7_CDS_3285

5. cytochrome oxidase bd (menaquinol-8: 2 protons)
   0.5 O2 [cytosol] + 2 H+ [cytosol] + Menaquinol 8 [cytosol] => H2O [cytosol] + 2 H+ [extracellular] + Menaquinone 8 [cytosol]
   Genes: FNEF8-bin_7_CDS_3645 or (FNEF8-bin_7_CDS_2488 or FNEF8-bin_7_CDS_2980) or (FNEF8-bin_7_CDS_3278 or FNEF8-bin_7_CDS_3644) or FNEF8-bin_7_CDS_2979

6. cytochrome-c oxidase (H+/e- = 2), EC 1.9.3.1
   0.5 O2 [cytosol] + 6 H+ [cytosol] + 2 Cytochrome c2+ [cytosol] <=> H2O [cytosol] + 4 H+ [extracellular] + 2 Cytochrome c3+ [cytosol]
   Genes: FNEF8-bin_7_CDS_3650 and (FNEF8-bin_7_CDS_3649 or FNEF8-bin_7_CDS_3194) and FNEF8-bin_7_CDS_3642

Genes: FNEF8-bin_7_CDS_2488, FNEF8-bin_7_CDS_2980, FNEF8-bin_7_CDS_776, FNEF8-bin_7_CDS_777, FNEF8-bin_7_CDS_2828, FNEF8-bin_7_CDS_2827, FNEF8-bin_7_CDS_2979, FNEF8-bin_7_CDS_3645, FNEF8-bin_7_CDS_3644, FNEF8-bin_7_CDS_3278, FNEF8-bin_7_CDS_2978, FNEF8-bin_7_CDS_3286, FNEF8-bin_7_CDS_3285, FNEF8-bin_7_CDS_3650, FNEF8-bin_7_CDS_3649, FNEF8-bin_7_CDS_3194, FNEF8-bin_7_CDS_3642